Path2Models BMID000000142569: Glycine, serine and threonine metabolism
Organism: Streptococcus suis A7
20 reactions and 20 genes.
The model assigns no subsystems; reactions are grouped by the KEGG pathway of their KEGG reaction, so a group may be only a fragment of its pathway. Arrows are two-way because the pipeline did not curate directions.

reaction | equation | compartment | EC | gene rule | PMID
MNXR861_i: ATP:L-aspartate 4-phosphotransferase | ATP + L-aspartate(1-) ⇌ 4-phosphonato-L-aspartic acid(2-) + ADP | intracellular | 2.7.2.4 | SSUA7_1632 | -
MNXR832_i: L-Aspartate-4-semialdehyde:NADP+ oxidoreductase (phosphorylating) | H(+) + 4-phosphonato-L-aspartic acid(2-) + NADPH ⇌ L-aspartate 4-semialdehyde + NADP(+) + phosphate | intracellular | 1.2.1.11 | SSUA7_0667 | -
MNXR3044_i: L-Homoserine:NAD+ oxidoreductase | H(+) + NADH(2-) + L-aspartate 4-semialdehyde ⇌ L-homoserine zwitterion + NAD(+) | intracellular | 1.1.1.3 | SSUA7_0744 | -
MNXR3047_i: ATP:L-homoserine O-phosphotransferase | H(+) + O-phosphonato-L-homoserine(2-) + ADP ⇌ ATP + L-homoserine zwitterion | intracellular | 2.7.1.39 | SSUA7_0745 | -
MNXR3045_i: L-homoserine:NADP+ oxidoreductase | H(+) + L-aspartate 4-semialdehyde + NADPH ⇌ L-homoserine zwitterion + NADP(+) | intracellular | 1.1.1.3 | SSUA7_0744 | -
MNXR4184_i: 3-Phospho-D-glycerate:NAD+ 2-oxidoreductase | H(+) + NADH(2-) + 3-phospho-hydroxypyruvate ⇌ 3-phospho-D-glycerate + NAD(+) | intracellular | 1.1.1.95 | SSUA7_0621 | -
MNXR4195_i: 2-Phospho-D-glycerate 2,3-phosphomutase | 3-phospho-D-glycerate ⇌ 2-phospho-D-glycerate | intracellular | 5.4.2.1, 5.4.2.4 | SSUA7_0278 or SSUA7_0475 or SSUA7_1472 | -
MNXR2756_i: ATP:(R)-glycerate 3-phosphotransferase | H(+) + 3-phospho-D-glycerate + ADP ⇌ D-glycerate + ATP | intracellular | 2.7.1.31 | SSUA7_1339 | -
MNXR2572_i: dihydrolipoylprotein:NAD+ oxidoreductase | H(+) + NADH(2-) + lipoylprotein ⇌ dihydrolipoylprotein + NAD(+) | intracellular | 1.8.1.4 | SSUA7_1658 | -
MNXR55550_i: S-aminomethyldihydrolipoylprotein:(6S)-tetrahydrofolate aminomethyltransferase (ammonia-forming) | NH4(+) + dihydrolipoylprotein + (6R)-5,10-methylenetetrahydrofolate ⇌ (6S)-5,6,7,8-tetrahydrofolate + S(8)-aminomethyldihydrolipoylprotein | intracellular | 2.1.2.10 | SSUA7_0788 | -
MNXR2619_i: 5,10-Methylenetetrahydrofolate:glycine hydroxymethyltransferase | (6R)-5,10-methylenetetrahydrofolate + H2O + glycine ⇌ L-serine + (6S)-5,6,7,8-tetrahydrofolate | intracellular | 2.1.2.1 | SSUA7_0788 | -
MNXR4486_i: O-phospho-L-serine phosphohydrolase | H2O + O-phospho-L-serine ⇌ L-serine + phosphate | intracellular | 3.1.3.2, 3.1.3.26, 3.1.3.3, 3.1.3.8 | SSUA7_1342 | -
MNXR4812_i: L-serine ammonia-lyase | NH4(+) + pyruvate ⇌ L-serine | intracellular | 4.2.1.13, 4.3.1.15, 4.3.1.17, 4.3.1.19 | SSUA7_1976 or SSUA7_1977 or SSUA7_1704 | -
MNXR5465_i: L-Serine:glyoxylate aminotransferase | L-serine + glyoxylate ⇌ glycine + 3-hydroxypyruvate | intracellular | 2.6.1.45 | SSUA7_0788 | -
MNXR5056_i: L-Allothreonine acetaldehyde-lyase | glycine + acetaldehyde ⇌ L-allothreonine zwitterion | intracellular | 4.1.2.48, 4.1.2.49, 4.1.2.5 | SSUA7_0718 | -
MNXR5055_i: L-threonine acetaldehyde-lyase (glycine-forming) | glycine + acetaldehyde ⇌ L-threonine zwitterion | intracellular | 4.1.2.48, 4.1.2.5 | SSUA7_0718 | -
MNXR5058_i: L-threonine ammonia-lyase (2-oxobutanoate-forming) | NH4(+) + 2-oxobutanoate ⇌ L-threonine zwitterion | intracellular | 4.3.1.19 | SSUA7_1704 | -
MNXR5064_i: O-phospho-L-homoserine phosphate-lyase (adding water;L-threonine-forming) | O-phosphonato-L-homoserine(2-) + H2O ⇌ L-threonine zwitterion + phosphate | intracellular | 4.2.3.1, 4.2.99.2 | SSUA7_0263 | -
MNXR32268_i: 3-Phosphoserine:2-oxoglutarate aminotransferase | 2-oxoglutarate + O-phospho-L-serine ⇌ 3-phospho-hydroxypyruvate + L-glutamate | intracellular | 2.6.1.52 | SSUA7_0619 | -
MNXR949_i: Trimethylaminoacetate:L-homosysteine S-methyltransferase | homocysteine zwitterion + betaine ⇌ N,N-dimethylglycine zwitterion + L-methionine zwitterion | intracellular | 2.1.1.5 | SSUA7_1600 or SSUA7_1844 | -

Genes: SSUA7_0278, SSUA7_0475, SSUA7_1472, SSUA7_1339, SSUA7_0621, SSUA7_0718, SSUA7_1632, SSUA7_0619, SSUA7_1342, SSUA7_0788, SSUA7_1704, SSUA7_0263, SSUA7_0667, SSUA7_1976, SSUA7_1977, SSUA7_0745, SSUA7_0744, SSUA7_1658, SSUA7_1600, SSUA7_1844